A KEGG organism pathway
Organism: Kwoniella mangroviensis (Eukaryotes > Fungi > Basidiomycetes > Tremellomycetes)
Genes are placed on KEGG's reference pathway by orthology. The organism may not use every step.

[Reactions]
- epsilon-Caprolactone => 6-Hydroxyhexanoic acid. epsilon-Caprolactone + H2O <=> 6-Hydroxyhexanoic acid (R03751, EC 3.1.1.17). Catalysed by gluconolactonase: I203_107095 (30161656), I203_105988 (30164278), I203_101807 (30167187).
- 6-Hydroxyhexanoic acid => Adipate semialdehyde. 6-Hydroxyhexanoic acid + NADP+ <=> Adipate semialdehyde + NADPH + H+ (R05231, EC 1.1.1.2). Catalysed by alcohol dehydrogenase (NADP+): I203_107311 (30161869), I203_102003 (30163012), I203_101533 (30165398), I203_100755 (30166526), I203_100454 (30166840).
- 2,4-Dichlorophenoxyacetate => 2,4-Dichlorophenol. 2,4-Dichlorophenoxyacetate + 2-Oxoglutarate + Oxygen <=> 2,4-Dichlorophenol + Glyoxylate + Succinate + CO2 (R05419, EC 1.14.11.-). Catalysed by 2,4-dichlorophenoxyacetate dioxygenase: I203_107282 (30161842).
- 4-Chlorophenoxyacetate => 4-Chlorophenol. 4-Chlorophenoxyacetate + 2-Oxoglutarate + Oxygen <=> 4-Chlorophenol + Glyoxylate + Succinate + CO2 (R05493, EC 1.14.11.-). Catalysed by 2,4-dichlorophenoxyacetate dioxygenase: I203_107282.
- 1-Hydroxymethylnaphthalene => 1-Naphthaldehyde. 1-Hydroxymethylnaphthalene + NAD+ <=> 1-Naphthaldehyde + NADH + H+ (R06917, EC 1.1.1.1). Catalysed by S-(hydroxymethyl)glutathione dehydrogenase / alcohol dehydrogenase: I203_108601 (30168272); alcohol dehydrogenase, propanol-preferring: I203_104965 (30159904).
- (2-Naphthyl)methanol => 2-Naphthaldehyde. (2-Naphthyl)methanol + NAD+ <=> 2-Naphthaldehyde + NADH + H+ (R06927, EC 1.1.1.1). Catalysed by S-(hydroxymethyl)glutathione dehydrogenase / alcohol dehydrogenase: I203_108601; alcohol dehydrogenase, propanol-preferring: I203_104965.

The pathway described above: Degradation of aromatic compounds - Kwoniella mangroviensis
KEGG pathway kmg01220
Class: Pathway map
